1637507.0 (lanl/friendlyNets): genome-scale metabolic model of Heliobacterium sp. N15.MGS-306
File 1637507.0.xml in the GitHub repository lanl/friendlyNets.

The model has 1004 reactions, 988 metabolites and 739 genes. Metabolites by compartment: cytosol 919, extracellular space 69.
The model file names no subsystems; reactions are grouped by the subsystem or pathway that their identifiers have in BiGG, VMH, KEGG or MetaCyc, so a group may be only a fragment of its pathway.

Subsystems (reactions, genes):
- Reactions with no subsystem: 221, 206
- Transport: 78, 87
- Exchange and demand reactions: 72, 0
- Purine metabolism: 57, 59
- Pyrimidine metabolism: 53, 53
- Porphyrin and chlorophyll metabolism: 39, 37
- Fatty acid biosynthesis: 24, 13
- Arginine and proline metabolism: 21, 17
- Cysteine and methionine metabolism: 20, 23
- Phenylalanine, tyrosine and tryptophan biosynthesis: 19, 19
- Glycine, serine and threonine metabolism: 18, 20
- Pantothenate and CoA biosynthesis: 15, 12
- Lysine biosynthesis: 14, 8
- Ubiquinone and other terpenoid-quinone biosynthesis: 14, 9
- Folate biosynthesis: 13, 8
- Glycolysis / Gluconeogenesis: 13, 26
- Alanine, aspartate and glutamate metabolism: 12, 22
- Nicotinate and nicotinamide metabolism: 12, 11
- Terpenoid backbone biosynthesis: 12, 7
- Histidine metabolism: 11, 12
- Valine, leucine and isoleucine biosynthesis: 11, 12
- Amino sugar and nucleotide sugar metabolism: 11, 10
- Citrate cycle (TCA cycle): 10, 20
- Riboflavin metabolism: 10, 5
- Pentose phosphate pathway: 10, 11
- Glyoxylate and dicarboxylate metabolism: 9, 10
- Thiamine metabolism: 8, 7
- One carbon pool by folate: 8, 6
- Peptidoglycan biosynthesis: 7, 5
- Fatty Acid Degradation: 7, 2
- Nitrogen metabolism: 7, 10
- Valine, leucine and isoleucine degradation: 6, 5
- Propanoate metabolism: 6, 10
- Pyruvate metabolism: 6, 7
- molybdenum cofactor biosynthesis: 6, 9
- Vitamin B6 metabolism: 6, 6
- biotin biosynthesis I: 6, 4
- Methane metabolism: 4, 5
- Starch and sucrose metabolism: 4, 3
- Glycerophospholipid metabolism: 4, 3
- Biotin metabolism: 4, 3
- superpathway of chorismate metabolism: 4, 2
- Phenylalanine metabolism: 3, 8
- Sulfur metabolism: 3, 2
- Carbon fixation in photosynthetic organisms: 3, 6
- Fructose and mannose metabolism: 3, 3
- Galactose metabolism: 3, 6
- Tryptophan metabolism: 3, 2
- D-Glutamine and D-glutamate metabolism: 3, 3
- Naphthalene degradation: 3, 1
- Glycerolipid metabolism: 3, 4
- beta-Alanine metabolism: 3, 4
- staphyloxanthin biosynthesis: 3, 1
- ubiquinol-8 biosynthesis (eukaryotic): 3, 0
- glycine biosynthesis II: 3, 0
- L-methionine biosynthesis I: 3, 0
- Lysine degradation: 2, 1
- Pentose and glucuronate interconversions: 2, 2
- glycerol-3-phosphate to cytochrome bo oxidase electron transfer: 2, 3
- Aminobenzoate degradation: 2, 2
- adenosylcobalamin biosynthesis II (aerobic): 2, 1
- D-Alanine metabolism: 2, 3
- aerobic respiration I (cytochrome c): 2, 5
- long-chain fatty acid activation: 2, 2
- Lipopolysaccharide biosynthesis: 2, 3
- bis(guanylyl molybdenum cofactor) biosynthesis: 2, 1
- superpathway of bacteriochlorophyll a biosynthesis: 2, 3
- UDP-N-acetylmuramoyl-pentapeptide biosynthesis III (meso-diaminopimelate containing): 2, 0
- cyanophycin metabolism: 2, 0
- Biosynthesis of siderophore group nonribosomal peptides: 1, 1
- Benzoate degradation: 1, 1
- (aminomethyl)phosphonate degradation: 1, 1
- Taurine and hypotaurine metabolism: 1, 1
- Polycyclic aromatic hydrocarbon degradation: 1, 1
- poly(ribitol phosphate) wall teichoic acid biosynthesis I (B. subtilis): 1, 1
- L-lysine biosynthesis I: 1, 1
- glycerol degradation I: 1, 1
- superoxide radicals degradation: 1, 1
- Aminoacyl-tRNA biosynthesis: 1, 1
- Dioxin degradation: 1, 1
- rubber biosynthesis: 1, 1
- glycerol degradation V: 1, 4
- Glutathione metabolism: 1, 2
- ATP biosynthesis: 1, 9
- Tyrosine metabolism: 1, 1
- Butanoate metabolism: 1, 2
- ophiobolin F biosynthesis: 1, 1
- enterobacterial common antigen biosynthesis: 1, 1
- Selenocompound metabolism: 1, 1
- Fatty acid elongation: 1, 1
- Streptomycin biosynthesis: 1, 1
- Carbon fixation pathways in prokaryotes: 1, 1
- Styrene degradation: 1, 1
- Flavonoid biosynthesis: 1, 1
- 9-decynoate biosynthesis: 1, 3
- sedoheptulose bisphosphate bypass: 1, 2
- Xylene degradation: 1, 1
- thiamine diphosphate biosynthesis I (E. coli): 1, 2
- thiazole biosynthesis II (aerobic bacteria): 1, 1
- prenylated FMNH2 biosynthesis: 1, 1
- biotin biosynthesis II: 1, 1
- thiazole biosynthesis I (facultative anaerobic bacteria): 1, 1
- guanylyl molybdenum cofactor biosynthesis: 1, 1
- reductive acetyl coenzyme A pathway I (homoacetogenic bacteria): 1, 2
- S-methyl-5'-thioadenosine degradation III: 1, 3
- bis(tungstenpterin) cofactor biosynthesis: 1, 3
- Carotenoid biosynthesis: 1, 1
- methylerythritol phosphate pathway I: 1, 1
- UDP-N-acetyl-beta-L-fucosamine biosynthesis: 1, 1
- glycogen degradation I: 1, 2
- L-lysine degradation VII: 1, 0
- pyridoxal 5'-phosphate biosynthesis II: 1, 0
- L-histidine degradation V: 1, 0

Biomass reaction biomass: 0.00309563 glycerol teichoic acid (n=45), linked, unsubstituted + 0.00309563 Stearoyllipoteichoic acid (n=24), linked, glucose substituted + 0.00719528 Heme + 0.0251172 Stearoylcardiolipin (B. subtilis) + 0.00309563 glycerol teichoic acid (n=45), linked, D-ala substituted + 0.00309563 tcam + 0.00719528 GSH + 0.00309563 Stearoyllipoteichoic acid (n=24), linked, D-alanine substituted + 0.00719528 Cl- + 0.00309563 glycerol teichoic acid (n=45), linked, glucose substituted + 0.0116907 dGTP + 0.00719528 S-Adenosyl-L-methionine + 0.409331 Glycine + 0.176189 L-Phenylalanine + RNA transcription + Protein biosynthesis + 0.00719528 Siroheme + 0.161028 L-Proline + 0.00719528 Calomide + 0.00719528 Mn2+ + 0.00719528 Tetrahydrofolate + 0.00719528 FAD + 0.0544956 L-Tryptophan + 0.0151845 TTP + 0.0424026 GTP + 0.11104 L-Tyrosine + 0.0251172 Phosphatidylglycerol dioctadecanoyl + 0.186842 L-Threonine + 0.00309563 Stearoyllipoteichoic acid (n=24), linked, unsubstituted + 0.267561 L-Alanine + 0.00719528 Sulfate + 0.0261242 CTP + 0.261005 L-Glutamine + 0.0251172 phosphatidylethanolamine dioctadecanoyl + 41.2914 ATP + 0.00719528 NADP + 0.056954 L-Cysteine + 0.00719528 Fe2+ + 0.00719528 BIOT + 0.193398 L-Arginine + 0.00719528 Putrescine + 0.34746 L-Leucine + 0.00719528 UDP-N-acetylglucosamine + 0.00719528 CoA + 0.00719528 ACP + 0.00719528 Spermidine + 0.00309563 Stearoyllipoteichoic acid (n=24), linked, N-acetyl-D-glucosamine + 0.148326 L-Aspartate + 0.00719528 TPP + 0.00719528 Mg + 0.00309563 Bactoprenyl diphosphate + 0.00719528 NAD + DNA replication + 0.261005 L-Glutamate + 0.00309563 Peptidoglycan polymer (n subunits) + 0.0151845 dATP + 0.00719528 FMN + 0.00719528 Ca2+ + 0.00719528 K+ + 0.216753 L-Serine + 0.00719528 Zn2+ + 0.00719528 Menaquinone 8 + 0.307716 L-Valine + 0.148326 L-Asparagine + 41.257 H+ + 0.0819482 L-Histidine + 0.113498 L-Methionine + 0.0116907 dCTP + 0.00719528 Riboflavin + 0.270429 L-Isoleucine + 0.0282247 UTP + 0.00719528 5-Methyltetrahydrofolate + 0.00719528 fe3 + 0.323695 L-Lysine + 0.00719528 10-Formyltetrahydrofolate + 0.00719528 Ubiquinone-8 + 0.00719528 Co2+ + 0.00719528 Cu2+ + 0.00719528 Pyridoxal phosphate + 0.00719528 2-Demethylmenaquinone 8 => Biomass + 0.00719528 Cobinamide + 41.2498 Phosphate + 0.00719528 apo-ACP + 0.00719528 Dimethylbenzimidazole + 41.257 ADP + 0.0123825 Peptidoglycan polymer (n-1 subunits) + 45.354 H2O + 0.184897 PPi